One subsystem of Path2Models BMID000000142113, a genome-scale metabolic model of Campylobacter jejuni subsp. jejuni (strain IA3902): 1 reaction and 1 gene.
The model assigns no subsystems; reactions are grouped by the KEGG pathway of their KEGG reaction, so a group may be only a fragment of its pathway. Arrows are two-way because the pipeline did not curate directions.

reaction | equation | compartment | EC | gene rule | PMID
R05976_c | Dolichyl diphosphate + MNXM9288 <-> Protein asparagine + MNXM9308 | intracellular | 2.4.99.18 | CJSA_1068 | -

Subsystem: N-Glycan biosynthesis